Terpenoid backbone biosynthesis in Alteromonas macleodii ATCC 27126
Subsystem of KBase model GCF_000172635.2, a genome-scale metabolic model of Alteromonas macleodii ATCC 27126. It holds 12 reactions and 8 genes.
The model file names no subsystems; reactions are grouped by the subsystem or pathway that their identifiers have in BiGG, VMH, KEGG or MetaCyc, so a group may be only a fragment of its pathway.

1. dimethyallyl diphosphate:NADP+ oxidoreductase, EC 1.17.1.2
   NADPH + H+ + 1-Hydroxy-2-methyl-2-butenyl 4-diphosphate => H2O + NADP + DMAPP  (cytosol)
   Genes: MASE_RS12595

2. Dimethylallyl-diphosphate:isopentenyl-diphosphate, EC 2.5.1.1
   Isopentenyldiphosphate + DMAPP => PPi + H+ + Geranyldiphosphate  (cytosol)
   Genes: MASE_RS02330 and MASE_RS12360

3. Geranyl-diphosphate:isopentenyl-diphosphate geranyltrans-transferase, EC 2.5.1.10
   Isopentenyldiphosphate + Geranyldiphosphate => PPi + H+ + Farnesyldiphosphate  (cytosol)
   Genes: MASE_RS02330 and MASE_RS12360

4. trans,trans-Farnesyl-diphosphate:isopentenyl-diphosphate farnesyltranstransferase, EC 2.5.1.29
   Isopentenyldiphosphate + Farnesyldiphosphate => PPi + H+ + Geranylgeranyl diphosphate  (cytosol)
   Genes: MASE_RS02330

5. Undecaprenyl diphosphate synthase, EC 2.5.1.31
   8 Isopentenyldiphosphate + Farnesyldiphosphate <=> 8 PPi + 8 H+ + Bactoprenyl diphosphate  (cytosol)
   Genes: MASE_RS04415

6. 1-Deoxy-D-xylulose-5-phosphate isomeroreductase, EC 1.1.1.267
   NADP + 2-C-methyl-D-erythritol4-phosphate <=> NADPH + H+ + 1-deoxy-D-xylulose5-phosphate  (cytosol)
   Genes: MASE_RS04425

7. 1-hydroxy-2-methyl-2-(E)-butenyl 4-diphosphate reductase (dmpp), EC 1.17.1.2
   NADH + H+ + 1-Hydroxy-2-methyl-2-butenyl 4-diphosphate => H2O + NAD + DMAPP  (cytosol)
   Genes: MASE_RS12595

8. isopentenyl-diphosphate:NAD+ oxidoreductase, EC 1.17.1.2
   NADH + H+ + 1-Hydroxy-2-methyl-2-butenyl 4-diphosphate => H2O + NAD + Isopentenyldiphosphate  (cytosol)
   Genes: MASE_RS12595

9. CTP: 2-C-Methyl-D-erythritol 4-phosphate cytidylyltransferase, EC 2.7.7.60
   CTP + 2-C-methyl-D-erythritol4-phosphate <=> PPi + 4--cytidine5-diphospho-2-C-methyl-D-erythritol  (cytosol)
   Genes: MASE_RS02405

10. ATP:4-(Cytidine 5'-diphospho)-2-C-methyl-D-erythritol 2-phosphotransferase, EC 2.7.1.148
   ATP + 4--cytidine5-diphospho-2-C-methyl-D-erythritol <=> ADP + H+ + 2-phospho-4--cytidine5-diphospho-2-C-methyl-D-erythritol  (cytosol)
   Genes: MASE_RS06855

11. 2-Phospho-4-(cytidine 5'-diphospho)-2-C-methyl-D-erythritol CMP-lyase (cyclizing), EC 4.6.1.12
   2-phospho-4--cytidine5-diphospho-2-C-methyl-D-erythritol <=> CMP + 2-C-methyl-D-erythritol2-4-cyclodiphosphate  (cytosol)
   Genes: MASE_RS02400

12. isopentenyl-diphosphate:NAD(P)+ oxidoreductase, EC 1.17.1.2
   NADPH + H+ + 1-Hydroxy-2-methyl-2-butenyl 4-diphosphate => H2O + NADP + Isopentenyldiphosphate  (cytosol)
   Genes: MASE_RS12595